KBase model GCF_000212375.1: Fatty acid elongation
Organism: Porphyromonas asaccharolytica DSM 20707
6 reactions and 1 gene.
The model file names no subsystems; reactions are grouped by the subsystem or pathway that their identifiers have in BiGG, VMH, KEGG or MetaCyc, so a group may be only a fragment of its pathway.

- NAD + (S)-3-Hydroxyhexadecanoyl-CoA <-> NADH + H+ + 3-Oxopalmitoyl-CoA in the cytosol. (S)-3-Hydroxyhexadecanoyl-CoA:NAD+ oxidoreductase (EC 1.1.1.211, 1.1.1.35), encoded by PORAS_RS08230.
- NAD + (S)-3-Hydroxytetradecanoyl-CoA <-> NADH + H+ + 3-Oxotetradecanoyl-CoA in the cytosol. (S)-3-Hydroxytetradecanoyl-CoA:NAD+ oxidoreductase (EC 1.1.1.211, 1.1.1.35), encoded by PORAS_RS08230.
- NAD + (S)-Hydroxydecanoyl-CoA <-> NADH + H+ + 3-Oxodecanoyl-CoA in the cytosol. (S)-Hydroxydecanoyl-CoA:NAD+ oxidoreductase (EC 1.1.1.211, 1.1.1.35), encoded by PORAS_RS08230.
- NAD + (S)-Hydroxyhexanoyl-CoA <-> NADH + H+ + 3-Oxohexanoyl-CoA in the cytosol. (S)-Hydroxyhexanoyl-CoA:NAD+ oxidoreductase (EC 1.1.1.211, 1.1.1.35), encoded by PORAS_RS08230.
- NAD + (S)-3-Hydroxydodecanoyl-CoA <-> NADH + H+ + 3-Oxododecanoyl-CoA in the cytosol. (S)-3-Hydroxydodecanoyl-CoA:NAD+ oxidoreductase (EC 1.1.1.211, 1.1.1.35), encoded by PORAS_RS08230.
- NAD + (S)-Hydroxyoctanoyl-CoA <-> NADH + H+ + 3-Oxooctanoyl-CoA in the cytosol. (S)-Hydroxyoctanoyl-CoA:NAD+ oxidoreductase (EC 1.1.1.211, 1.1.1.35), encoded by PORAS_RS08230.